Xenobiotic tolerance in an organism or community that the file does not name
Subsystem of SRR9206252.asm1 (Gibbons-Lab/2021_microbiome_course_data), a genome-scale metabolic model of an organism or community that the file does not name. It holds 11 reactions and 5 genes.
The model file names no subsystems; reactions are grouped by the subsystem or pathway that their identifiers have in BiGG, VMH, KEGG or MetaCyc, so a group may be only a fragment of its pathway.

1. TNT nitroreductase 4 Hydroxylamino 2 6 dinitrotoluene
   H+ + 2 NADPH + 2 4 6 Trinitrotoluene -> 4 Hydroxylamino 2 6 dinitrotoluene + H2O + 2 NADP+  (cytosol)
   Genes: k141_100_103 or k141_155_28

2. 2 4 6 dinitrotoluene meisenheimer dihydrideTNT derived hydroxylamines condensation
   4 Hydroxylamino 2 6 dinitrotoluene + 2 4 6 trinitrotoluene Meisenheimer dihydride complex -> N N bis 3 5 dinitrotolyl amine + H2O + Nitrite  (cytosol)
   Genes: none (spontaneous)

3. N N bis 3 5 dinitrotolyl  amine extrusion pump
   N N bis 3 5 dinitrotolyl amine [cytosol] + H+ [periplasm] -> N N bis 3 5 dinitrotolyl amine [extracellular space] + H+ [cytosol]
   Genes: k141_106_13 and k141_121_14 and k141_53_13

4. TNT nitroreductase 4 Hydroxylamino 2 6 dinitrotoluene
   H+ + 2 NADH + 2 4 6 Trinitrotoluene -> 4 Hydroxylamino 2 6 dinitrotoluene + H2O + 2 NAD+  (cytosol)
   Genes: k141_100_103

5. TNT nitroreductase 2 Hydroxylamino 4 6 dinitrotoluene
   H+ + 2 NADPH + 2 4 6 Trinitrotoluene -> 2 Hydroxylamino 4 6 dinitrotoluene + H2O + 2 NADP+  (cytosol)
   Genes: k141_100_103

6. 2 4 6 dinitrotoluene meisenheimer dihydrideTNT derived hydroxylamines condensation
   2 Hydroxylamino 4 6 dinitrotoluene + 2 4 6 trinitrotoluene Meisenheimer dihydride complex -> N 2 methyl 3 5 dinitrophenyl 4 methyl 3 5 dinitroaniline + H2O + Nitrite  (cytosol)
   Genes: none (spontaneous)

7. N  2 methyl 3 5 dinitrophenyl  4 methyl 3 5 dinitroaniline extrusion pump
   N 2 methyl 3 5 dinitrophenyl 4 methyl 3 5 dinitroaniline [cytosol] + H+ [periplasm] -> N 2 methyl 3 5 dinitrophenyl 4 methyl 3 5 dinitroaniline [extracellular space] + H+ [cytosol]
   Genes: k141_106_13 and k141_121_14 and k141_53_13

8. TNT nitroreductase 2 Hydroxylamino 4 6 dinitrotoluene
   H+ + 2 NADH + 2 4 6 Trinitrotoluene -> 2 Hydroxylamino 4 6 dinitrotoluene + H2O + 2 NAD+  (cytosol)
   Genes: k141_100_103

9. TNT nitroreductase Meisenheimer monohydride complex forming
   H+ + NADPH + 2 2 4 6 Trinitrotoluene -> NADP+ + 2 2 4 6 Trinitrotoluene Meisenheimer monohydride complex  (cytosol)

10. TNT nitroreductase Meisenheimer dihydride complex forming
   H+ + NADPH + 2 2 4 6 Trinitrotoluene Meisenheimer monohydride complex -> NADP+ + 2 2 4 6 trinitrotoluene Meisenheimer dihydride complex  (cytosol)

11. 2 4 6 trinitrotoluene extrusion pump
   H+ [periplasm] + 2 4 6 Trinitrotoluene [cytosol] -> H+ [cytosol] + 2 4 6 Trinitrotoluene [extracellular space]
   Genes: k141_106_13 and k141_121_14 and k141_53_13

Genes: k141_106_13, k141_121_14, k141_53_13, k141_100_103, k141_155_28